gamma-resorcylate degradation II in Isoalcanivorax pacificus
Subsystem of Alcanivorax-pacificus (paromita98/RECONSTRUCTION-OF-GENOME-SCALE-METABOLIC-MODEL), a genome-scale metabolic model of Isoalcanivorax pacificus. It holds 3 reactions.

- H+ + NADH + Maleylacetate => NAD + 3-Oxoadipate in the cytosol. 3-oxoadipate:NAD+ oxidoreductase (EC 1.3.1.32), no gene assigned.
- H+ + NADPH + Maleylacetate => NADP + 3-Oxoadipate in the cytosol. 3-oxoadipate:NADP+ oxidoreductase (EC 1.3.1.32), no gene assigned.
- H+ + NADH + 5-Methylmaleylacetate => NAD + 2-Methyl-3-oxoadipate in the cytosol. maleylacetate reductase (EC 1.3.1.32), no gene assigned.